Transport of unknown mechanism in an organism or community that the file does not name
Subsystem of SRR9220490.asm1 (Gibbons-Lab/2021_microbiome_course_data), a genome-scale metabolic model of an organism or community that the file does not name. It holds 4 reactions and 1 gene.
The model file names no subsystems; reactions are grouped by the subsystem or pathway that their identifiers have in BiGG, VMH, KEGG or MetaCyc, so a group may be only a fragment of its pathway.

1. Acetamide transport, extracellular (ADtr)
   Acetamide [extracellular space] => Acetamide [cytosol]

2. Release of biotin across the basolatral membrane (BTNTe)
   Biotin [cytosol] <=> Biotin [extracellular space]

3. IBTOLt
   Isobutanol [cytosol] => Isobutanol [extracellular space]

4. Inorganic phosphate exchange, diffusion (PIt)
   Phosphate [cytosol] => Phosphate [extracellular space]
   Genes: k141_154_22